Pathway: Cysteine and methionine metabolism - Ketogulonicigenium vulgare WSH-001
KEGG pathway kvl00270
Organism: Ketogulonicigenium vulgare WSH-001 (Prokaryotes > Bacteria > Alphaproteobacteria > Ketogulonicigenium)
Derived from the reference map by orthology, which does not show that the pathway is active here.
Class: Metabolism > Amino acid metabolism

## Cysteine biosynthesis, serine => cysteine (module M00021, complete in this genome)
(1) L-Serine <=> O-Acetyl-L-serine. L-Serine + Acetyl-CoA <=> O-Acetyl-L-serine + CoA (R00586, EC 2.3.1.30). Catalysed by serine O-acetyltransferase: cysE (KVU_0666).
(2) O-Acetyl-L-serine + Hydrogen sulfide => L-Cysteine. O-Acetyl-L-serine + Hydrogen sulfide <=> L-Cysteine + Acetate (R00897, EC 2.5.1.47). Catalysed by cysteine synthase: KVU_1110.

## Methionine biosynthesis, aspartate => homoserine => methionine (module M00017, partly present)
(1) L-Aspartate => 4-Phospho-L-aspartate. ATP + L-Aspartate <=> ADP + 4-Phospho-L-aspartate (R00480, EC 2.7.2.4). Catalysed by aspartate kinase: KVU_2518.
(2) 4-Phospho-L-aspartate => L-Aspartate 4-semialdehyde. L-Aspartate 4-semialdehyde + Orthophosphate + NADP+ <=> 4-Phospho-L-aspartate + NADPH + H+ (R02291, EC 1.2.1.11). Catalysed by aspartate-semialdehyde dehydrogenase: asd (KVU_0030).
(3) L-Aspartate 4-semialdehyde <=> L-Homoserine. L-Homoserine + NAD+ <=> L-Aspartate 4-semialdehyde + NADH + H+ (R01773, EC 1.1.1.3). Catalysed by homoserine dehydrogenase: KVU_1984. Alternatively: L-Homoserine + NADP+ <=> L-Aspartate 4-semialdehyde + NADPH + H+ (R01775, EC 1.1.1.3). Catalysed by homoserine dehydrogenase: KVU_1984.
(4) L-Homoserine <=> O-Succinyl-L-homoserine. Succinyl-CoA + L-Homoserine <=> CoA + O-Succinyl-L-homoserine (R01777, EC 2.3.1.46). Catalysed by homoserine O-succinyltransferase/O-acetyltransferase: metA (KVU_1157).
(5) O-Succinyl-L-homoserine => L-Cystathionine. Reaction R03260. No gene is listed for this step.
(6) From the product of step 3: L-Homoserine => O-Phospho-L-homoserine. Reaction R01771. No gene is listed for this step.
(7) O-Phospho-L-homoserine => L-Cystathionine. Reaction R13363. No gene is listed for this step.
(8) L-Cystathionine => L-Homocysteine. L-Cystathionine + H2O <=> L-Homocysteine + Ammonia + Pyruvate (R01286, EC 4.4.1.13). Catalysed by cysteine-S-conjugate beta-lyase: patB (KVU_0173), KVU_1260.
(9) L-Homocysteine => L-Methionine. 5-Methyltetrahydrofolate + L-Homocysteine <=> Tetrahydrofolate + L-Methionine (R00946, EC 2.1.1.13). Catalysed by 5-methyltetrahydrofolate--homocysteine methyltransferase: metH (KVU_2418). Alternatively: 5-Methyltetrahydropteroyltri-L-glutamate + L-Homocysteine <=> Tetrahydropteroyltri-L-glutamate + L-Methionine (R04405, EC 2.1.1.14). Catalysed by 5-methyltetrahydropteroyltriglutamate--homocysteine methyltransferase: KVU_1843.

## Methionine degradation (module M00035, partly present)
(1) L-Methionine => S-Adenosyl-L-methionine. Orthophosphate + Diphosphate + S-Adenosyl-L-methionine <=> ATP + L-Methionine + H2O (R00177, EC 2.5.1.6). Catalysed by S-adenosylmethionine synthetase: metK (KVU_0288).
(2) S-Adenosyl-L-methionine => S-Adenosyl-L-homocysteine. S-Adenosyl-L-methionine + DNA cytosine <=> S-Adenosyl-L-homocysteine + 5-Methylcytosine in DNA (R04858, EC 2.1.1.37). Catalysed by DNA (cytosine-5)-methyltransferase 1: KVU_0243, KVU_0254.
(3) S-Adenosyl-L-homocysteine => L-Homocysteine. Reaction R00192. No gene is listed for this step.
(4) L-Serine + L-Homocysteine => L-Cystathionine. Reaction R01290. No gene is listed for this step.

## Further reactions
- 5'-Methylthioadenosine => S-Methyl-5-thio-D-ribose 1-phosphate. 5'-Methylthioadenosine + Orthophosphate <=> Adenine + S-Methyl-5-thio-D-ribose 1-phosphate (R01402, EC 2.4.2.28). Catalysed by 5'-methylthioadenosine phosphorylase: KVU_0318; purine-nucleoside/S-methyl-5'-thioadenosine phosphorylase / adenosine deaminase: KVU_0474.
- 5'-Methylthioadenosine => 5'-S-Methyl-5'-thioinosine. 5'-Methylthioadenosine + H2O <=> 5'-S-Methyl-5'-thioinosine + Ammonia (R09660, EC 3.5.4.31). Catalysed by 5-methylthioadenosine/S-adenosylhomocysteine deaminase: ssnA (KVU_0570).
- S-Adenosyl-L-methionine => N-Acyl-L-homoserine lactone + 5'-Methylthioadenosine. Acyl-[acyl-carrier protein] + S-Adenosyl-L-methionine <=> Acyl-carrier protein + 5'-Methylthioadenosine + N-Acyl-L-homoserine lactone (R08940, EC 2.3.1.184). Catalysed by acyl homoserine lactone synthase: KVU_2075.
- S-Inosyl-L-homocysteine => S-Adenosyl-L-homocysteine. S-Adenosyl-L-homocysteine + H2O <=> S-Inosyl-L-homocysteine + Ammonia (R00193, EC 3.5.4.28). Catalysed by 5-methylthioadenosine/S-adenosylhomocysteine deaminase: ssnA.
- L-Homoserine => O-Acetyl-L-homoserine. Acetyl-CoA + L-Homoserine <=> CoA + O-Acetyl-L-homoserine (R01776, EC 2.3.1.31). Catalysed by homoserine O-succinyltransferase/O-acetyltransferase: metA.
- 2-Oxobutanoate <=> (S)-2-Aminobutanoate. (S)-2-Aminobutanoate + 2-Oxoglutarate <=> 2-Oxobutanoate + L-Glutamate (R10991, EC 2.6.1.42). Catalysed by branched-chain amino acid aminotransferase: KVU_2273, ilvE (KVU_PA0188).
- (S)-2-Aminobutanoate => gamma-L-Glutamyl-L-2-aminobutyrate. ATP + L-Glutamate + (S)-2-Aminobutanoate <=> ADP + Orthophosphate + gamma-L-Glutamyl-L-2-aminobutyrate (R10993, EC 6.3.2.2). Catalysed by glutamate---cysteine ligase: KVU_0138.
- O-Succinyl-L-homoserine => L-Homocysteine. O-Succinyl-L-homoserine + Hydrogen sulfide <=> L-Homocysteine + Succinate (R01288, EC 2.5.1.-). Catalysed by O-succinylhomoserine sulfhydrylase: metZ (KVU_0549).
- L-Cysteine <=> Pyruvate. L-Cysteine + H2O <=> Hydrogen sulfide + Pyruvate + Ammonia (R00782, EC 4.4.1.13). Catalysed by cysteine-S-conjugate beta-lyase: patB, KVU_1260.
- 3-Sulfino-L-alanine => 3-Sulfinylpyruvate. 3-Sulfino-L-alanine + 2-Oxoglutarate <=> 3-Sulfinylpyruvate + L-Glutamate (R02619, EC 2.6.1.1). Catalysed by aspartate aminotransferase: aatA (KVU_0685), aatB (KVU_1349); aspartate aminotransferase: tyrB (KVU_0066).
- Mercaptopyruvate => Pyruvate. Mercaptopyruvate + Thioredoxin <=> Hydrogen sulfide + Pyruvate + Thioredoxin disulfide (R03105, EC 2.8.1.2). Catalysed by thiosulfate/3-mercaptopyruvate sulfurtransferase: KVU_1838, KVU_2030, sseA1 (KVU_2413), sseA (KVU_PB0061).
- L-Cysteine <=> Mercaptopyruvate. L-Cysteine + 2-Oxoglutarate <=> Mercaptopyruvate + Glutamate (R00896, EC 2.6.1.1). Catalysed by aspartate aminotransferase: aatA, aatB; aspartate aminotransferase: tyrB.
- L-Cysteate <=> 3-Sulfopyruvate. L-Cysteate + 2-Oxoglutarate <=> 3-Sulfopyruvate + L-Glutamate (R02433, EC 2.6.1.1). Catalysed by aspartate aminotransferase: aatA, aatB; aspartate aminotransferase: tyrB.
- L-Cystine => Thiocysteine. L-Cystine + H2O <=> Pyruvate + Ammonia + Thiocysteine (R02408, EC 4.4.1.13). Catalysed by cysteine-S-conjugate beta-lyase: patB, KVU_1260.
- O-Phospho-L-serine <=> 3-Phosphonooxypyruvate. O-Phospho-L-serine + 2-Oxoglutarate <=> 3-Phosphonooxypyruvate + L-Glutamate (R04173, EC 2.6.1.52). Catalysed by phosphoserine aminotransferase: serC (KVU_2357).
- 3-Phosphonooxypyruvate <=> 3-Phospho-D-glycerate. 3-Phospho-D-glycerate + NAD+ <=> 3-Phosphonooxypyruvate + NADH + H+ (R01513, EC 1.1.1.95). Catalysed by D-3-phosphoglycerate dehydrogenase / 2-oxoglutarate reductase: serA (KVU_2358), serA (KVU_PA0138).
- O-Phospho-L-serine => L-Cysteine. O-Phospho-L-serine + Hydrogen sulfide <=> L-Cysteine + Orthophosphate (R07274, EC 2.5.1.47). Catalysed by cysteine synthase: KVU_1110.
- L-Methionine S-oxide => L-Methionine. L-Methionine + Thioredoxin disulfide + H2O <=> L-Methionine S-oxide + Thioredoxin (R02025, EC 1.8.4.14). Catalysed by L-methionine (R)-S-oxide reductase: KVU_2284.
- (2R)-3-Sulfolactate <=> 3-Sulfopyruvate. (2R)-3-Sulfolactate + NAD+ <=> 3-Sulfopyruvate + NADH + H+ (R07136, EC 1.1.1.37). Catalysed by malate dehydrogenase: mdh (KVU_2458).

## Modules complete in this genome
- Cysteine biosynthesis, serine => cysteine (M00021)
